A KEGG organism pathway
Organism: Streptococcus agalactiae A909 (serotype Ia) (Prokaryotes > Bacteria > Bacilli > Streptococcus)
Derived from the reference map by orthology, which does not show that the pathway is active here.

## Genes
* SAK_0198: glycosyl transferase family protein [K02851; EC 2.7.8.33, 2.7.8.35]

Name of this pathway: O-Antigen repeat unit biosynthesis - Streptococcus agalactiae A909 (serotype Ia)
KEGG pathway sak00542
Class: Metabolism > Glycan biosynthesis and metabolism
